Murein Biosynthesis in Clostridium saccharobutylicum
Subsystem of Clostridium saccharobutylicum (jmcamza/biotech-strains-gems), a genome-scale metabolic model of Clostridium saccharobutylicum. It holds 12 reactions and 5 genes.
The model file names no subsystems; reactions are grouped by the subsystem or pathway that their identifiers have in BiGG, VMH, KEGG or MetaCyc, so a group may be only a fragment of its pathway.

- H2O + Two linked disacharide pentapeptide and tripeptide murein units (uncrosslinked, middle of chain) => D-Alanine + Two linked disacharide tetrapeptide and tripeptide murein units (uncrosslinked, middle of chain) in the periplasm. Murein D,D-carboxypeptidase (murein5p3p) (periplasm) (EC 3.4.16.4), encoded by WP_022746750.1.
- H2O + Two linked disacharide tetrapeptide and tripeptide murein units (uncrosslinked, middle of chain) => D-Alanine + Two linked disacharide tripeptide murein units (uncrosslinked, middle of chain) in the periplasm. Murein L,D-carboxypeptidase (murein4p3p) (periplasm) (EC 3.4.17.13), no gene assigned.
- 2 Undecaprenyl-diphospho-N-acetylmuramoyl-(N-acetylglucosamine)-L-ala-D-glu-meso-2,6-diaminopimeloyl-D-ala-D-ala [cytosol] => 2 H+ [cytosol] + 2 Undecaprenyl diphosphate [cytosol] + Two linked disacharide pentapeptide murein units (uncrosslinked, middle of chain) [periplasm]. Murein polymerizing transglycosylase, encoded by WP_022747010.1 or WP_041716274.1 or (WP_022744517.1 and WP_022747010.1).
- Two linked disacharide pentapeptide murein units (uncrosslinked, middle of chain) => D-Alanine + Two disacharide linked murein units, pentapeptide crosslinked tetrapeptide (A2pm->D-ala) (middle of chain) in the periplasm. Murein crosslinking transpeptidase 1A:(A2pm->D-ala) (periplasm), encoded by WP_022746735.1 or WP_022747010.1.
- H2O + Two disacharide linked murein units, pentapeptide crosslinked tetrapeptide (A2pm->D-ala) (middle of chain) => D-Alanine + Two disacharide linked murein units, tetrapeptide corsslinked tetrapeptide (A2pm->D-ala) (middle of chain) in the periplasm. Murein D,D-carboxypeptidase (murein5px4p) (periplasm) (EC 3.4.16.4), encoded by WP_022746750.1.
- Two linked disacharide pentapeptide murein units (uncrosslinked, middle of chain) => D-Alanyl-D-alanine + Two disacharide linked murein units, pentapeptide corsslinked tripeptide (A2pm->A2pm) (middle of chain) in the periplasm. Murein crosslinking transpeptidase 1B:(A2pm->A2pm) (periplasm), encoded by WP_022746735.1 or WP_022747010.1.
- H2O + Two linked disacharide pentapeptide murein units (uncrosslinked, middle of chain) => D-Alanine + Two linked disacharide pentapeptide and tetrapeptide murein units (uncrosslinked, middle of chain) in the periplasm. Murein D,D-carboxypeptidase (murein5p5p) (periplasm) (EC 3.4.16.4), encoded by WP_022746750.1.
- H2O + Two linked disacharide pentapeptide and tetrapeptide murein units (uncrosslinked, middle of chain) => D-Alanine + Two linked disacharide tetrapeptide murein units (uncrosslinked, middle of chain) in the periplasm. Murein D,D-carboxypeptidase (murein5p4p) (periplasm) (EC 3.4.16.4), encoded by WP_022746750.1.
- H2O + Two linked disacharide tetrapeptide murein units (uncrosslinked, middle of chain) => D-Alanine + Two linked disacharide tetrapeptide and tripeptide murein units (uncrosslinked, middle of chain) in the periplasm. Murein L,D-carboxypeptidase (murein4p4p) (periplasm) (EC 3.4.17.13), no gene assigned.
- Undecaprenyl-diphospho-N-acetylmuramoyl-(N-acetylglucosamine)-L-ala-D-glu-meso-2,6-diaminopimeloyl-D-ala-D-ala [cytosol] + Two linked disacharide pentapeptide murein units (uncrosslinked, middle of chain) [periplasm] => H+ [cytosol] + Undecaprenyl diphosphate [cytosol] + Three linked disacharide pentapeptide murein units (uncrosslinked, middle of chain) [periplasm]. Murein polymerizing transglycosylase 2 (three linked units), encoded by WP_022747010.1 or (WP_022744517.1 and WP_022747010.1).
- Three linked disacharide pentapeptide murein units (uncrosslinked, middle of chain) => 2 D-Alanine + Three disacharide linked murein units (pentapeptide crosslinked tetrapeptide (A2pm->D-ala) tetrapeptide corsslinked tetrapeptide (A2pm->D-ala)) (middle of chain) in the periplasm. Murein crosslinking transpeptidase 1A:(A2pm->D-ala) (periplasm), encoded by WP_022746735.1 or WP_022747010.1.
- H2O + Three disacharide linked murein units (pentapeptide crosslinked tetrapeptide (A2pm->D-ala) tetrapeptide corsslinked tetrapeptide (A2pm->D-ala)) (middle of chain) => D-Alanine + Three disacharide linked murein units (tetrapeptide crosslinked tetrapeptide (A2pm->D-ala) & tetrapeptide corsslinked tetrapeptide (A2pm->D-ala)) (middle of chain) in the periplasm. Murein D,D-carboxypeptidase (murein5px4px4p) (periplasm) (EC 3.4.16.4), encoded by WP_022746750.1.